Metabolic pathways - Streptomyces halobius (part 4 of 7)
KEGG pathway shau01100
Organism: Streptomyces halobius (Prokaryotes > Bacteria > Actinomycetota > Streptomyces)
Genes are placed on KEGG's reference pathway by orthology. The organism may not use every step.
Only part of this genome's gene assignments is listed here.

## F420 biosynthesis, archaea (module M00378, partly present)
(4) (2S)-Lactyl-2-diphospho-5'-guanosine + 7,8-Didemethyl-8-hydroxy-5-deazariboflavin <=> Coenzyme F420-0. 7,8-Didemethyl-8-hydroxy-5-deazariboflavin + (2S)-Lactyl-2-diphospho-5'-guanosine <=> Coenzyme F420-0 + GMP (R09398, EC 2.7.8.28). Catalysed by LPPG:FO 2-phospho-L-lactate transferase: cofD (K9S39_27475).
(5) Coenzyme F420-0 <=> Coenzyme F420-1. Reaction R09399.
(6) Coenzyme F420-1 <=> Coenzyme F420. Reaction R09400.

## Trehalose biosynthesis, D-glucose-1P => trehalose (module M00565, partly present)
(1) D-Glucose 1-phosphate <=> ADP-glucose. Reaction R00948.
(2) ADP-glucose <=> Amylose. Reaction R02421.
(3) Amylose <=> Starch (R02110, EC 2.4.1.18). Catalysed by 1,4-alpha-glucan branching enzyme: glgB (K9S39_15295).
(4) Starch <=> Maltodextrin. Starch + n H2O <=> (n+1) Maltodextrin (R11261, EC 3.2.1.68). Catalysed by isoamylase: glgX (K9S39_12285), glgX (K9S39_15250).
(5) Maltodextrin <=> 1-alpha-D-[(1->4)-alpha-D-Glucosyl](n-1)-alpha-D-glucopyranoside (R01824, EC 5.4.99.15). Catalysed by (1->4)-alpha-D-glucan 1-alpha-D-glucosylmutase: treY (K9S39_12295).
(6) 1-alpha-D-[(1->4)-alpha-D-Glucosyl](n-1)-alpha-D-glucopyranoside <=> alpha,alpha-Trehalose. 1-alpha-D-[(1->4)-alpha-D-Glucosyl](n-1)-alpha-D-glucopyranoside + H2O <=> alpha,alpha-Trehalose + Maltodextrin (R11256, EC 3.2.1.141). Catalysed by maltooligosyltrehalose trehalohydrolase: K9S39_12315.

## Fatty acid biosynthesis, initiation (module M00082, partly present)
(1) Acetyl-CoA <=> Malonyl-CoA. ATP + Acetyl-CoA + HCO3- <=> ADP + Orthophosphate + Malonyl-CoA (R00742, EC 6.4.1.2). Catalysed by acetyl-CoA/propionyl-CoA/long-chain acyl-CoA carboxylase, biotin carboxylase, biotin carboxyl carrier protein: K9S39_17520.
(2) Malonyl-CoA <=> Malonyl-[acyl-carrier protein]. Malonyl-CoA + Acyl-carrier protein <=> CoA + Malonyl-[acyl-carrier protein] (R01626, EC 2.3.1.39). Catalysed by [acyl-carrier-protein] S-malonyltransferase: K9S39_30190.
(3) From the substrate of step 1: Acetyl-CoA <=> Acetyl-[acyl-carrier protein]. Reaction R01624.
(4) Acetyl-[acyl-carrier protein] + Malonyl-[acyl-carrier protein] <=> Acetoacetyl-[acp]. Acetyl-[acyl-carrier protein] + Malonyl-[acyl-carrier protein] <=> Acetoacetyl-[acp] + CO2 + Acyl-carrier protein (R04355, EC 2.3.1.179). Catalysed by 3-oxoacyl-[acyl-carrier-protein] synthase II: K9S39_05685, K9S39_30175, K9S39_30735.
  Alternative to steps 3-4: Acetyl-CoA + Malonyl-[acyl-carrier protein] <=> Acetoacetyl-[acp]. Acetyl-CoA + Malonyl-[acyl-carrier protein] <=> Acetoacetyl-[acp] + CoA + CO2 (R10707, EC 2.3.1.180). Catalysed by 3-oxoacyl-[acyl-carrier-protein] synthase III: K9S39_16145, K9S39_21620, K9S39_30185.

## Menaquinone biosynthesis, modified futalosine pathway (module M00931, partly present)
(1) Chorismate <=> 3-[(1-Carboxyvinyl)oxy]benzoate. Chorismate <=> 3-[(1-Carboxyvinyl)oxy]benzoate + H2O (R10666, EC 4.2.1.151). Catalysed by chorismate dehydratase: K9S39_24685.
(2) 3-[(1-Carboxyvinyl)oxy]benzoate <=> 6-Amino-6-deoxyfutalosine. S-Adenosyl-L-methionine + 3-[(1-Carboxyvinyl)oxy]benzoate + H2O <=> 6-Amino-6-deoxyfutalosine + L-Methionine + HCO3- (R10667, EC 2.5.1.120). Catalysed by aminodeoxyfutalosine synthase: mqnE (K9S39_24645).
(3) 6-Amino-6-deoxyfutalosine <=> Dehypoxanthine futalosine. Reaction R10668.
(4) Dehypoxanthine futalosine <=> Cyclic dehypoxanthine futalosine. Dehypoxanthine futalosine + S-Adenosyl-L-methionine <=> Cyclic dehypoxanthine futalosine + 5'-Deoxyadenosine + L-Methionine (R08588, EC 1.21.98.1). Catalysed by cyclic dehypoxanthinyl futalosine synthase: mqnC (K9S39_24700).
(5) Cyclic dehypoxanthine futalosine <=> 1,4-Dihydroxy-6-naphthoate. Cyclic dehypoxanthine futalosine <=> 1,4-Dihydroxy-6-naphthoate + Glycerone (R08589, EC 4.1.99.29). Catalysed by 5,8-dihydroxy-2-naphthoate synthase: K9S39_18605.

## Ergothioneine biosynthesis, bacteria, histidine => ergothioneine (module M01062, partly present)
(1) L-Glutamate + L-Cysteine <=> gamma-L-Glutamyl-L-cysteine. ATP + L-Glutamate + L-Cysteine <=> ADP + Orthophosphate + gamma-L-Glutamyl-L-cysteine (R00894, EC 6.3.2.2). Catalysed by glutamate---cysteine ligase: egtA (K9S39_07350).
(2) New starting compound: L-Histidine <=> Hercynine. L-Histidine + 3 S-Adenosyl-L-methionine + H+ <=> Hercynine + 3 S-Adenosyl-L-homocysteine (R01169, EC 2.1.1.44). Catalysed by L-histidine Nalpha-methyltransferase: egtD (K9S39_07365).
(3) gamma-L-Glutamyl-L-cysteine + Hercynine <=> gamma-L-Glutamyl-S-(hercyn-2-yl)-L-cysteine S-oxide. Hercynine + gamma-L-Glutamyl-L-cysteine + Oxygen <=> gamma-L-Glutamyl-S-(hercyn-2-yl)-L-cysteine S-oxide + H2O (R11013, EC 1.14.99.50). Catalysed by gamma-glutamyl hercynylcysteine S-oxide synthase: egtB (K9S39_07355).
(4) gamma-L-Glutamyl-S-(hercyn-2-yl)-L-cysteine S-oxide <=> S-(Hercyn-2-yl)-L-cysteine S-oxide. gamma-L-Glutamyl-S-(hercyn-2-yl)-L-cysteine S-oxide + H2O <=> S-(Hercyn-2-yl)-L-cysteine S-oxide + L-Glutamate (R11021, EC 3.5.1.118). Catalysed by gamma-glutamyl hercynylcysteine S-oxide hydrolase: egtC (K9S39_07360).
(5) S-(Hercyn-2-yl)-L-cysteine S-oxide <=> Ergothioneine. Reaction R11023.

## Phenylalanine biosynthesis, chorismate => phenylpyruvate => phenylalanine (module M00024, partly present)
(1) Chorismate <=> Prephenate (R01715, EC 5.4.99.5). Catalysed by chorismate mutase: K9S39_18275; chorismate mutase: aroH (K9S39_34220).
(2) Prephenate <=> Phenylpyruvate. Prephenate <=> Phenylpyruvate + H2O + CO2 (R01373, EC 4.2.1.51). Catalysed by prephenate dehydratase: pheA (K9S39_22165).
(3) Phenylpyruvate <=> L-Phenylalanine. L-Phenylalanine + 2-Oxoglutarate <=> Phenylpyruvate + L-Glutamate (R00694, EC 2.6.1.1, 2.6.1.9). Catalysed by aspartate aminotransferase: K9S39_25000, K9S39_40490; aspartate aminotransferase: K9S39_38045; histidinol-phosphate aminotransferase: hisC, K9S39_32820, cobC.

## GABA (gamma-Aminobutyrate) shunt (module M00027, partly present)
(1) L-Glutamate <=> 4-Aminobutanoate. Reaction R00261.
(2) 4-Aminobutanoate <=> Succinate semialdehyde. 4-Aminobutanoate + 2-Oxoglutarate <=> Succinate semialdehyde + L-Glutamate (R01648, EC 2.6.1.19). Catalysed by 4-aminobutyrate aminotransferase: K9S39_10930; 4-aminobutyrate aminotransferase / (S)-3-amino-2-methylpropionate transaminase / 5-aminovalerate transaminase: gabT.
(3) Succinate semialdehyde <=> Succinate. Succinate semialdehyde + NAD+ + H2O <=> Succinate + NADH + H+ (R00713, EC 1.2.1.16). Catalysed by succinate-semialdehyde dehydrogenase / glutarate-semialdehyde dehydrogenase: K9S39_07550, K9S39_18290. Alternatively: Succinate semialdehyde + NADP+ + H2O <=> Succinate + NADPH + H+ (R00714, EC 1.2.1.16, 1.2.1.79). Catalysed by succinate-semialdehyde dehydrogenase / glutarate-semialdehyde dehydrogenase: K9S39_07550, K9S39_18290.

## Isoleucine biosynthesis, pyruvate => 2-oxobutanoate (module M00535, partly present)
(1) Pyruvate <=> (R)-2-Methylmalate. Reaction R07399.
(2) (R)-2-Methylmalate <=> 2-Methylmaleate. (R)-2-Methylmalate <=> 2-Methylmaleate + H2O (R03896, EC 4.2.1.35). Catalysed by 3-isopropylmalate/(R)-2-methylmalate dehydratase large subunit: leuC; 3-isopropylmalate/(R)-2-methylmalate dehydratase small subunit: leuD.
(3) 2-Methylmaleate <=> D-erythro-3-Methylmalate. 2-Methylmaleate + H2O <=> D-erythro-3-Methylmalate (R03898, EC 4.2.1.35). Catalysed by 3-isopropylmalate/(R)-2-methylmalate dehydratase large subunit: leuC; 3-isopropylmalate/(R)-2-methylmalate dehydratase small subunit: leuD.
(4) D-erythro-3-Methylmalate <=> 2-Oxobutanoate. 2-Oxobutanoate + CO2 + NADH + H+ <=> D-erythro-3-Methylmalate + NAD+ (R00994, EC 1.1.1.85). Catalysed by 3-isopropylmalate dehydrogenase: K9S39_14885.

## Betaine degradation, bacteria, betaine => pyruvate (module M00975, partly present)
(1) Betaine <=> N,N-Dimethylglycine. Reaction R13016.
(2) N,N-Dimethylglycine <=> Sarcosine. Reaction R01564 or R01565 or R13028.
(3) Sarcosine <=> Glycine. Sarcosine + H2O + Oxygen <=> Glycine + Formaldehyde + Hydrogen peroxide (R00610, EC 1.5.3.1). Catalysed by sarcosine oxidase: solA (K9S39_37530).
(4) Glycine <=> L-Serine. 5,10-Methylenetetrahydrofolate + Glycine + H2O <=> Tetrahydrofolate + L-Serine (R00945, EC 2.1.2.1). Catalysed by glycine hydroxymethyltransferase: K9S39_15145, K9S39_15645, K9S39_17890.
(5) L-Serine <=> Pyruvate. L-Serine <=> Pyruvate + Ammonia (R00220, EC 4.3.1.17). Catalysed by L-serine dehydratase: K9S39_15150.

## Guanine ribonucleotide degradation, GMP => Urate (module M00959, partly present)
(1) GMP <=> Guanosine. GMP + H2O <=> Guanosine + Orthophosphate (R01227, EC 3.1.3.5). Catalysed by 5'-nucleotidase: K9S39_19905, K9S39_35295; 5'-nucleotidase: K9S39_28305.
(2) Guanosine <=> Guanine. Guanosine + Orthophosphate <=> Guanine + alpha-D-Ribose 1-phosphate (R02147, EC 2.4.2.1). Catalysed by purine-nucleoside phosphorylase: K9S39_17555; purine-nucleoside/S-methyl-5'-thioadenosine phosphorylase / adenosine deaminase: pgeF.
(3) Guanine <=> Xanthine. Reaction R01676.
(4) Xanthine <=> Urate. Reaction R02103 (K9S39_38805, K9S39_02230, K9S39_38815), as in step 1 of module M00546.

## Thiamine salvage pathway, HMP/HET => TMP (module M00899, partly present)
(1) 5-(2-Hydroxyethyl)-4-methylthiazole <=> 4-Methyl-5-(2-phosphooxyethyl)thiazole. Reaction R04448.
(2) New starting compound: 4-Amino-5-hydroxymethyl-2-methylpyrimidine <=> 4-Amino-2-methyl-5-(phosphooxymethyl)pyrimidine. ATP + 4-Amino-5-hydroxymethyl-2-methylpyrimidine <=> ADP + 4-Amino-2-methyl-5-(phosphooxymethyl)pyrimidine (R03471, EC 2.7.1.49). Catalysed by hydroxymethylpyrimidine/phosphomethylpyrimidine kinase: thiD.
(3) 4-Amino-2-methyl-5-(phosphooxymethyl)pyrimidine <=> 4-Amino-5-hydroxymethyl-2-methylpyrimidine diphosphate. Reaction R04509 (thiD), as in step 7 of module M00895.
(4) 4-Amino-5-hydroxymethyl-2-methylpyrimidine diphosphate + 4-Methyl-5-(2-phosphooxyethyl)thiazole <=> Thiamin monophosphate. 4-Amino-5-hydroxymethyl-2-methylpyrimidine diphosphate + 4-Methyl-5-(2-phosphooxyethyl)thiazole <=> Diphosphate + Thiamin monophosphate (R03223, EC 2.5.1.3). Catalysed by thiamine-phosphate pyrophosphorylase: thiE.

## Serine biosynthesis, glycerate-3P => serine (module M00020, partly present)
(1) 3-Phospho-D-glycerate <=> 3-Phosphonooxypyruvate. 3-Phospho-D-glycerate + NAD+ <=> 3-Phosphonooxypyruvate + NADH + H+ (R01513, EC 1.1.1.95). Catalysed by D-3-phosphoglycerate dehydrogenase / 2-oxoglutarate reductase: K9S39_07275, serA (K9S39_14915).
(2) 3-Phosphonooxypyruvate <=> O-Phospho-L-serine. O-Phospho-L-serine + 2-Oxoglutarate <=> 3-Phosphonooxypyruvate + L-Glutamate (R04173, EC 2.6.1.52). Catalysed by phosphoserine aminotransferase: serC (K9S39_18515).
(3) O-Phospho-L-serine <=> L-Serine. Reaction R00582.

## Polyamine biosynthesis, arginine => agmatine => putrescine => spermidine (module M00133, partly present)
(1) L-Arginine <=> Agmatine. L-Arginine <=> Agmatine + CO2 (R00566, EC 4.1.1.19). Catalysed by arginine decarboxylase: K9S39_02090.
(2) Agmatine <=> Putrescine. Reaction R01157.
(3) New starting compound: S-Adenosyl-L-methionine <=> S-Adenosylmethioninamine. Reaction R00178.
(4) S-Adenosylmethioninamine + Putrescine <=> Spermidine. S-Adenosylmethioninamine + Putrescine <=> 5'-Methylthioadenosine + Spermidine (R01920, EC 2.5.1.16). Catalysed by spermidine synthase: K9S39_23875.

## Dissimilatory nitrate reduction, nitrate => ammonia (module M00530, partly present)
(1) Nitrate <=> Nitrite. Nitrite + Acceptor + H2O <=> Nitrate + Reduced acceptor (R00798, EC 1.7.99.-). Catalysed by assimilatory nitrate reductase electron transfer subunit: K9S39_29855.
(2) Nitrite <=> Ammonia. Ammonia + 3 NAD+ + 2 H2O <=> Nitrite + 3 NADH + 3 H+ (R00787, EC 1.7.1.15). Catalysed by nitrite reductase (NADH) large subunit: nirB (K9S39_29850); nitrite reductase (NADH) small subunit: nirD (K9S39_29845).

## dTDP-D-desosamine biosynthesis (module M00797, partly present)
(1) dTDP-4-oxo-6-deoxy-D-glucose <=> dTDP-4-amino-4,6-dideoxy-D-glucose. Reaction R02773.
(2) dTDP-4-amino-4,6-dideoxy-D-glucose <=> dTDP-3-oxo-4,6-dideoxy-D-glucose. Reaction R08583.
(3) dTDP-3-oxo-4,6-dideoxy-D-glucose <=> dTDP-3-amino-3,4,6-trideoxy-D-glucose. dTDP-3-oxo-4,6-dideoxy-D-glucose + L-Glutamate <=> dTDP-3-amino-3,4,6-trideoxy-D-glucose + 2-Oxoglutarate (R06426, EC 2.6.1.106). Catalysed by dTDP-3-amino-2,3,6-trideoxy-4-keto-D-glucose/dTDP-3-amino-3,4,6-trideoxy-alpha-D-glucose/dTDP-2,6-dideoxy-D-kanosamine transaminase: K9S39_40580.
(4) dTDP-3-amino-3,4,6-trideoxy-D-glucose <=> dTDP-D-desosamine. dTDP-3-amino-3,4,6-trideoxy-D-glucose + 2 S-Adenosyl-L-methionine <=> dTDP-D-desosamine + 2 S-Adenosyl-L-homocysteine (R06427, EC 2.1.1.234). Catalysed by dTDP-3-amino-3,4,6-trideoxy-alpha-D-glucopyranose N,N-dimethyltransferase: K9S39_40610.

## dTDP-L-Rha biosynthesis, Glc-1P => dTDP-L-Rha (module M00793, partly present)
(1) D-Glucose 1-phosphate <=> dTDP-glucose. dTTP + D-Glucose 1-phosphate <=> Diphosphate + dTDP-glucose (R02328, EC 2.7.7.24). Catalysed by glucose-1-phosphate thymidylyltransferase: rfbA (K9S39_40570).
(2) dTDP-glucose <=> dTDP-4-oxo-6-deoxy-D-glucose. dTDP-glucose <=> dTDP-4-oxo-6-deoxy-D-glucose + H2O (R06513, EC 4.2.1.46). Catalysed by dTDP-glucose 4,6-dehydratase: rfbB (K9S39_40765).
(3) dTDP-4-oxo-6-deoxy-D-glucose <=> dTDP-4-dehydro-beta-L-rhamnose. Reaction R06514.
(4) dTDP-4-dehydro-beta-L-rhamnose <=> dTDP-L-rhamnose. Reaction R02777.

## Further reactions
  Acetoacetyl-[acp] <=> (3R)-3-Hydroxybutanoyl-[acyl-carrier protein]. (3R)-3-Hydroxybutanoyl-[acyl-carrier protein] + NADP+ <=> Acetoacetyl-[acp] + NADPH + H+ (R04533, EC 1.1.1.100). Catalysed by 3-oxoacyl-[acyl-carrier protein] reductase: K9S39_02740, K9S39_08240, K9S39_10960, K9S39_12275, K9S39_16230, K9S39_19695, K9S39_20805, K9S39_33760, fabG (K9S39_33855), fabG (K9S39_37845), K9S39_40165.
  But-2-enoyl-[acyl-carrier protein] <=> Butyryl-[acp]. Butyryl-[acp] + NADP+ <=> But-2-enoyl-[acyl-carrier protein] + NADPH + H+ (R04430, EC 1.3.1.104). Catalysed by enoyl-[acyl-carrier protein] reductase III: K9S39_12925.
  Butyryl-[acp] + Malonyl-[acyl-carrier protein] <=> 3-Oxohexanoyl-[acp]. Butyryl-[acp] + Malonyl-[acyl-carrier protein] <=> 3-Oxohexanoyl-[acp] + CO2 + Acyl-carrier protein (R04952, EC 2.3.1.179). Catalysed by 3-oxoacyl-[acyl-carrier-protein] synthase II: K9S39_05685, K9S39_30175, K9S39_30735.
  3-Oxohexanoyl-[acp] <=> (3R)-3-Hydroxyhexanoyl-[acyl-carrier protein]. (3R)-3-Hydroxyhexanoyl-[acyl-carrier protein] + NADP+ <=> 3-Oxohexanoyl-[acp] + NADPH + H+ (R04953, EC 1.1.1.100). Catalysed by 3-oxoacyl-[acyl-carrier protein] reductase: K9S39_02740, K9S39_08240, K9S39_10960, K9S39_12275, K9S39_16230, K9S39_19695, K9S39_20805, K9S39_33760, fabG, K9S39_40165.
  trans-Hex-2-enoyl-[acp] <=> Hexanoyl-[acp]. Hexanoyl-[acp] + NADP+ <=> trans-Hex-2-enoyl-[acp] + NADPH + H+ (R04956, EC 1.3.1.104). Catalysed by enoyl-[acyl-carrier protein] reductase III: K9S39_12925.
  Hexanoyl-[acp] + Malonyl-[acyl-carrier protein] <=> 3-Oxooctanoyl-[acp]. Hexanoyl-[acp] + Malonyl-[acyl-carrier protein] <=> 3-Oxooctanoyl-[acp] + CO2 + Acyl-carrier protein (R04957, EC 2.3.1.179). Catalysed by 3-oxoacyl-[acyl-carrier-protein] synthase II: K9S39_05685, K9S39_30175, K9S39_30735.
  3-Oxooctanoyl-[acp] <=> (3R)-3-Hydroxyoctanoyl-[acyl-carrier protein]. (3R)-3-Hydroxyoctanoyl-[acyl-carrier protein] + NADP+ <=> 3-Oxooctanoyl-[acp] + NADPH + H+ (R04536, EC 1.1.1.100). Catalysed by 3-oxoacyl-[acyl-carrier protein] reductase: K9S39_02740, K9S39_08240, K9S39_10960, K9S39_12275, K9S39_16230, K9S39_19695, K9S39_20805, K9S39_33760, fabG, K9S39_40165.
  trans-Oct-2-enoyl-[acp] <=> Octanoyl-[acp]. Octanoyl-[acp] + NADP+ <=> trans-Oct-2-enoyl-[acp] + NADPH + H+ (R04959, EC 1.3.1.104). Catalysed by enoyl-[acyl-carrier protein] reductase III: K9S39_12925.
  Octanoyl-[acp] + Malonyl-[acyl-carrier protein] <=> 3-Oxodecanoyl-[acp]. Octanoyl-[acp] + Malonyl-[acyl-carrier protein] <=> 3-Oxodecanoyl-[acp] + CO2 + Acyl-carrier protein (R04960, EC 2.3.1.179). Catalysed by 3-oxoacyl-[acyl-carrier-protein] synthase II: K9S39_05685, K9S39_30175, K9S39_30735.
  3-Oxodecanoyl-[acp] <=> (3R)-3-Hydroxydecanoyl-[acyl-carrier protein]. (3R)-3-Hydroxydecanoyl-[acyl-carrier protein] + NADP+ <=> 3-Oxodecanoyl-[acp] + NADPH (R04534, EC 1.1.1.100). Catalysed by 3-oxoacyl-[acyl-carrier protein] reductase: K9S39_02740, K9S39_08240, K9S39_10960, K9S39_12275, K9S39_16230, K9S39_19695, K9S39_20805, K9S39_33760, fabG, K9S39_40165.
  trans-Dec-2-enoyl-[acp] <=> Decanoyl-[acp]. Decanoyl-[acp] + NADP+ <=> trans-Dec-2-enoyl-[acp] + NADPH + H+ (R04962, EC 1.3.1.104). Catalysed by enoyl-[acyl-carrier protein] reductase III: K9S39_12925.
  Decanoyl-[acp] + Malonyl-[acyl-carrier protein] <=> 3-Oxododecanoyl-[acp]. Decanoyl-[acp] + Malonyl-[acyl-carrier protein] <=> 3-Oxododecanoyl-[acp] + CO2 + Acyl-carrier protein (R04963, EC 2.3.1.179). Catalysed by 3-oxoacyl-[acyl-carrier-protein] synthase II: K9S39_05685, K9S39_30175, K9S39_30735.
  3-Oxododecanoyl-[acp] <=> (3R)-3-Hydroxydodecanoyl-[acyl-carrier protein]. (3R)-3-Hydroxydodecanoyl-[acyl-carrier protein] + NADP+ <=> 3-Oxododecanoyl-[acp] + NADPH + H+ (R04964, EC 1.1.1.100). Catalysed by 3-oxoacyl-[acyl-carrier protein] reductase: K9S39_02740, K9S39_08240, K9S39_10960, K9S39_12275, K9S39_16230, K9S39_19695, K9S39_20805, K9S39_33760, fabG, K9S39_40165.
  trans-Dodec-2-enoyl-[acp] <=> Dodecanoyl-[acyl-carrier protein]. Dodecanoyl-[acyl-carrier protein] + NADP+ <=> trans-Dodec-2-enoyl-[acp] + NADPH + H+ (R04725, EC 1.3.1.104). Catalysed by enoyl-[acyl-carrier protein] reductase III: K9S39_12925.
  Dodecanoyl-[acyl-carrier protein] + Malonyl-[acyl-carrier protein] <=> 3-Oxotetradecanoyl-[acp]. Dodecanoyl-[acyl-carrier protein] + Malonyl-[acyl-carrier protein] <=> 3-Oxotetradecanoyl-[acp] + CO2 + Acyl-carrier protein (R04726, EC 2.3.1.179). Catalysed by 3-oxoacyl-[acyl-carrier-protein] synthase II: K9S39_05685, K9S39_30175, K9S39_30735.
  3-Oxotetradecanoyl-[acp] <=> (3R)-3-Hydroxytetradecanoyl-[acyl-carrier protein]. (3R)-3-Hydroxytetradecanoyl-[acyl-carrier protein] + NADP+ <=> 3-Oxotetradecanoyl-[acp] + NADPH + H+ (R04566, EC 1.1.1.100). Catalysed by 3-oxoacyl-[acyl-carrier protein] reductase: K9S39_02740, K9S39_08240, K9S39_10960, K9S39_12275, K9S39_16230, K9S39_19695, K9S39_20805, K9S39_33760, fabG, K9S39_40165.
  trans-Tetradec-2-enoyl-[acp] <=> Tetradecanoyl-[acp]. Tetradecanoyl-[acp] + NADP+ <=> trans-Tetradec-2-enoyl-[acp] + NADPH + H+ (R04967, EC 1.3.1.104). Catalysed by enoyl-[acyl-carrier protein] reductase III: K9S39_12925.
  Tetradecanoyl-[acp] + Malonyl-[acyl-carrier protein] <=> 3-Oxohexadecanoyl-[acp]. Tetradecanoyl-[acp] + Malonyl-[acyl-carrier protein] <=> 3-Oxohexadecanoyl-[acp] + CO2 + Acyl-carrier protein (R04968, EC 2.3.1.179). Catalysed by 3-oxoacyl-[acyl-carrier-protein] synthase II: K9S39_05685, K9S39_30175, K9S39_30735.
  3-Oxohexadecanoyl-[acp] <=> (3R)-3-Hydroxypalmitoyl-[acyl-carrier protein]. (3R)-3-Hydroxypalmitoyl-[acyl-carrier protein] + NADP+ <=> 3-Oxohexadecanoyl-[acp] + NADPH + H+ (R04543, EC 1.1.1.100). Catalysed by 3-oxoacyl-[acyl-carrier protein] reductase: K9S39_02740, K9S39_08240, K9S39_10960, K9S39_12275, K9S39_16230, K9S39_19695, K9S39_20805, K9S39_33760, fabG, K9S39_40165.
  trans-Hexadec-2-enoyl-[acp] <=> Hexadecanoyl-[acp]. Hexadecanoyl-[acp] + NADP+ <=> trans-Hexadec-2-enoyl-[acp] + NADPH + H+ (R04970, EC 1.3.1.104). Catalysed by enoyl-[acyl-carrier protein] reductase III: K9S39_12925.
  3-Oxopropanoate <=> 3-Hydroxypropanoate. 3-Hydroxypropanoate + NADP+ <=> 3-Oxopropanoate + NADPH + H+ (R09289, EC 1.1.1.-). Catalysed by 3-hydroxypropanoate dehydrogenase: K9S39_17025.
  3-Hydroxypropionyl-CoA <=> Propenoyl-CoA. 3-Hydroxypropionyl-CoA <=> Propenoyl-CoA + H2O (R03045, EC 4.2.1.17). Catalysed by enoyl-CoA hydratase: K9S39_15235; 3-hydroxyacyl-CoA dehydrogenase / enoyl-CoA hydratase / 3-hydroxybutyryl-CoA epimerase: K9S39_08120.
  Long-chain trans-2-enoyl-[acyl-carrier protein] => Long-chain acyl-[acyl-carrier protein]. Long-chain acyl-[acyl-carrier protein] + NAD+ <=> Long-chain trans-2-enoyl-[acyl-carrier protein] + NADH + H+ (R13261, EC 1.3.1.118). Catalysed by meromycolic acid enoyl-[acyl-carrier protein] reductase: fabI (K9S39_33860).
  Very-long-chain trans-2-enoyl-[acyl-carrier protein] => Very-long-chain acyl-[acyl-carrier protein]. Very-long-chain acyl-[acyl-carrier protein] + NAD+ <=> Very-long-chain trans-2-enoyl-[acyl-carrier protein] + NADH + H+ (R13265, EC 1.3.1.118). Catalysed by meromycolic acid enoyl-[acyl-carrier protein] reductase: fabI.
  Ultra-long-chain mono-unsaturated trans-2-enoyl-[acyl-carrier protein] <=> Ultra-long-chain mono-unsaturated acyl-[acyl-carrier protein]. Ultra-long-chain mono-unsaturated acyl-[acyl-carrier protein] + NAD+ <=> Ultra-long-chain mono-unsaturated trans-2-enoyl-[acyl-carrier protein] + NADH + H+ (R13269, EC 1.3.1.118). Catalysed by meromycolic acid enoyl-[acyl-carrier protein] reductase: fabI.
  Ultra-long-chain di-unsaturated trans-2-enoyl-[acyl-carrier protein] <=> Ultra-long-chain di-unsaturated acyl-[acyl-carrier protein]. Ultra-long-chain di-unsaturated acyl-[acyl-carrier protein] + NAD+ <=> Ultra-long-chain di-unsaturated trans-2-enoyl-[acyl-carrier protein] + NADH + H+ (R13273, EC 1.3.1.118). Catalysed by meromycolic acid enoyl-[acyl-carrier protein] reductase: fabI.
  4-Hydroxy-2-oxopentanoate <=> Pyruvate + Acetaldehyde. Acetaldehyde + Pyruvate <=> 4-Hydroxy-2-oxopentanoate (R00750, EC 4.1.3.39). Catalysed by 4-hydroxy 2-oxovalerate aldolase: K9S39_11775.
  OPC8-CoA <=> trans-2-Enoyl-OPC8-CoA. OPC8-CoA + FAD <=> trans-2-Enoyl-OPC8-CoA + FADH2 (R07888, EC 1.3.3.6). Catalysed by acyl-CoA oxidase: K9S39_04570, K9S39_05395.
  3-Oxo-OPC8-CoA <=> OPC6-CoA. OPC6-CoA + Acetyl-CoA <=> CoA + 3-Oxo-OPC8-CoA (R07891, EC 2.3.1.16). Catalysed by acetyl-CoA acyltransferase: K9S39_08230, K9S39_31380, K9S39_12655.
  OPC6-CoA <=> trans-2-Enoyl-OPC6-CoA. OPC6-CoA + FAD <=> trans-2-Enoyl-OPC6-CoA + FADH2 (R07892, EC 1.3.3.6). Catalysed by acyl-CoA oxidase: K9S39_04570, K9S39_05395.
  3-Oxo-OPC6-CoA <=> OPC4-CoA. OPC4-CoA + Acetyl-CoA <=> CoA + 3-Oxo-OPC6-CoA (R07895, EC 2.3.1.16). Catalysed by acetyl-CoA acyltransferase: K9S39_08230, K9S39_31380, K9S39_12655.
  OPC4-CoA <=> trans-2-Enoyl-OPC4-CoA. OPC4-CoA + FAD <=> trans-2-Enoyl-OPC4-CoA + FADH2 (R07896, EC 1.3.3.6). Catalysed by acyl-CoA oxidase: K9S39_04570, K9S39_05395.
  3-Oxo-OPC4-CoA <=> (+)-7-Isojasmonic acid CoA. (+)-7-Isojasmonic acid CoA + Acetyl-CoA <=> CoA + 3-Oxo-OPC4-CoA (R07899, EC 2.3.1.16). Catalysed by acetyl-CoA acyltransferase: K9S39_08230, K9S39_31380, K9S39_12655.
  (2S)-Ethylmalonyl-CoA <=> (2R)-Ethylmalonyl-CoA (R09979, EC 5.1.99.1). Catalysed by methylmalonyl-CoA/ethylmalonyl-CoA epimerase: mce.
  (2R)-Ethylmalonyl-CoA <=> (2S)-Methylsuccinyl-CoA (R09292, EC 5.4.99.63). Catalysed by ethylmalonyl-CoA mutase: K9S39_10770.
  2-Oxoglutarate <=> L-Glutamate. L-Glutamate + NADP+ + H2O <=> 2-Oxoglutarate + Ammonia + NADPH + H+ (R00248, EC 1.4.1.13). Catalysed by glutamate synthase (NADPH) large chain: gltB (K9S39_32965).
  D-Fructose 1,6-bisphosphate <=> D-Fructose 6-phosphate. D-Fructose 1,6-bisphosphate + H2O <=> D-Fructose 6-phosphate + Orthophosphate (R00762, EC 3.1.3.11). Catalysed by fructose-1,6-bisphosphatase II: glpX (K9S39_17035).
  5'-Methylthioadenosine <=> S-Methyl-5-thio-D-ribose 1-phosphate. 5'-Methylthioadenosine + Orthophosphate <=> Adenine + S-Methyl-5-thio-D-ribose 1-phosphate (R01402, EC 2.4.2.28). Catalysed by 5'-methylthioadenosine phosphorylase: K9S39_08930, K9S39_26245; purine-nucleoside/S-methyl-5'-thioadenosine phosphorylase / adenosine deaminase: pgeF.
  S-Methyl-5-thio-D-ribose 1-phosphate <=> S-Methyl-5-thio-D-ribulose 1-phosphate (R04420, EC 5.3.1.23). Catalysed by methylthioribose-1-phosphate isomerase: mtnA (K9S39_27605).
  Cobalt-sirohydrochlorin <=> Cobalt-factor III. Cobalt-sirohydrochlorin + S-Adenosyl-L-methionine <=> Cobalt-factor III + S-Adenosyl-L-homocysteine (R05808, EC 2.1.1.151). Catalysed by precorrin-2 C20-methyltransferase / precorrin-3B C17-methyltransferase: K9S39_23255.
  Cobalt-precorrin 4 <=> Cobalt-precorrin 5A. Cobalt-precorrin 4 + S-Adenosyl-L-methionine <=> Cobalt-precorrin 5A + S-Adenosyl-L-homocysteine (R05810, EC 2.1.1.271). Catalysed by precorrin-4/cobalt-precorrin-4 C11-methyltransferase: cobM (K9S39_23225).
  Cobalt-dihydro-precorrin 6 <=> Cobalt-precorrin 7. Cobalt-dihydro-precorrin 6 + S-Adenosyl-L-methionine <=> Cobalt-precorrin 7 + S-Adenosyl-L-homocysteine + CO2 (R07774, EC 2.1.1.196). Catalysed by precorrin-6B C5,15-methyltransferase / cobalt-precorrin-6B C5,C15-methyltransferase: cbiT (K9S39_23220), cbiE (K9S39_35350).
  Cobalt-precorrin 7 <=> Cobalt-precorrin 8. Cobalt-precorrin 7 + S-Adenosyl-L-methionine <=> Cobalt-precorrin 8 + S-Adenosyl-L-homocysteine (R07775, EC 2.1.1.289). Catalysed by precorrin-6B C5,15-methyltransferase / cobalt-precorrin-6B C5,C15-methyltransferase: cbiT, cbiE.
  Cobalt-precorrin 8 <=> Cobyrinate (R05814, EC 5.4.99.60). Catalysed by precorrin-8X/cobalt-precorrin-8 methylmutase: K9S39_23260.
  Geranylgeranyl diphosphate <=> Prephytoene diphosphate. 2 Geranylgeranyl diphosphate <=> Diphosphate + Prephytoene diphosphate (R02065, EC 2.5.1.32). Catalysed by 15-cis-phytoene synthase: K9S39_00845.
  Prephytoene diphosphate <=> 15-cis-Phytoene. Prephytoene diphosphate <=> Diphosphate + 15-cis-Phytoene (R04218, EC 2.5.1.32). Catalysed by 15-cis-phytoene synthase: K9S39_00845.
  trans-Anhydromevalonate 5-phosphate <=> Isopentenyl phosphate. trans-Anhydromevalonate 5-phosphate <=> Isopentenyl phosphate + CO2 (R12895, EC 4.1.1.126). Catalysed by flavin prenyltransferase: K9S39_24630.
  (1R,10aS)-1,4,10,10a-Tetrahydrophenazine-1-carboxylate <=> (10aS)-10,10a-Dihydrophenazine-1-carboxylate. (1R,10aS)-1,4,10,10a-Tetrahydrophenazine-1-carboxylate + Oxygen <=> (10aS)-10,10a-Dihydrophenazine-1-carboxylate + Hydrogen peroxide (R11491, EC 1.10.3.16). Catalysed by dihydrophenazinedicarboxylate synthase: phzG (K9S39_36130).
  L-2-Aminoadipate 6-semialdehyde <=> L-2-Aminoadipate (R13037). Catalysed by L-aminoadipate-semialdehyde dehydrogenase: K9S39_38860.
  Precorrin 2 <=> Precorrin 3A. S-Adenosyl-L-methionine + Precorrin 2 <=> S-Adenosyl-L-homocysteine + Precorrin 3A + H+ (R03948, EC 2.1.1.130). Catalysed by precorrin-2 C20-methyltransferase / precorrin-3B C17-methyltransferase: K9S39_23255.
  Precorrin 3B <=> Precorrin 4. S-Adenosyl-L-methionine + Precorrin 3B <=> S-Adenosyl-L-homocysteine + Precorrin 4 (R05180, EC 2.1.1.131). Catalysed by precorrin-2 C20-methyltransferase / precorrin-3B C17-methyltransferase: K9S39_23255.
  Precorrin 4 <=> Precorrin 5. S-Adenosyl-L-methionine + Precorrin 4 <=> S-Adenosyl-L-homocysteine + Precorrin 5 (R05181, EC 2.1.1.133). Catalysed by precorrin-4/cobalt-precorrin-4 C11-methyltransferase: cobM.
  Precorrin 6Y <=> Precorrin 8X. 2 S-Adenosyl-L-methionine + Precorrin 6Y <=> 2 S-Adenosyl-L-homocysteine + Precorrin 8X + CO2 (R05149, EC 2.1.1.132). Catalysed by precorrin-6B C5,15-methyltransferase / cobalt-precorrin-6B C5,C15-methyltransferase: cbiT, cbiE.
  Precorrin 8X <=> Hydrogenobyrinate (R05177, EC 5.4.99.61). Catalysed by precorrin-8X/cobalt-precorrin-8 methylmutase: K9S39_23260.
  Hydrogenobyrinate a,c diamide <=> Cob(II)yrinate a,c diamide. Hydrogenobyrinate a,c diamide + Cobalt ion + ATP + H2O <=> Cob(II)yrinate a,c diamide + Orthophosphate + ADP + H+ (R05227, EC 6.6.1.2). Catalysed by cobaltochelatase CobN: cobN (K9S39_23270).
  D-Glycerate <=> 2-Phospho-D-glycerate. D-Glycerate + ATP <=> 2-Phospho-D-glycerate + ADP (R08572, EC 2.7.1.165). Catalysed by glycerate 2-kinase: K9S39_10800.
  N6-(L-1,3-Dicarboxypropyl)-L-lysine <=> L-Lysine. N6-(L-1,3-Dicarboxypropyl)-L-lysine + NAD+ + H2O <=> L-Lysine + 2-Oxoglutarate + NADH + H+ (R00715, EC 1.5.1.7). Catalysed by saccharopine dehydrogenase (NAD+, L-lysine forming): K9S39_10125.
  alpha-D-Glucose 6-phosphate <=> beta-D-Glucose 6-phosphate (R02739, EC 5.3.1.9). Catalysed by glucose-6-phosphate isomerase: pgi.
  4-Amino-anhydrotetracycline <=> Anhydrotetracycline. 4-Amino-anhydrotetracycline + 2 S-Adenosyl-L-methionine <=> Anhydrotetracycline + 2 S-Adenosyl-L-homocysteine (R09191, EC 2.1.1.335). Catalysed by 4-amino-anhydrotetracycline N4-methyltransferase: K9S39_12955.
  Anhydrotetracycline <=> 5a,11a-Dehydrotetracycline. Anhydrotetracycline + Oxygen + NADPH + H+ <=> 5a,11a-Dehydrotetracycline + NADP+ + H2O (R04060, EC 1.14.13.38). Catalysed by anhydrotetracycline 6-monooxygenase / 5a,11a-dehydrotetracycline 5-monooxygenase: K9S39_12950.
  5a,11a-Dehydrotetracycline <=> Tetracycline. Tetracycline + Coenzyme F420 <=> 5a,11a-Dehydrotetracycline + Reduced coenzyme F420 (R05459, EC 1.3.98.4). Catalysed by 5a,11a-dehydrotetracycline reductase: K9S39_12945.
  5a,11a-Dehydrotetracycline <=> 5a,11a-Dehydrooxytetracycline. 5a,11a-Dehydrotetracycline + NADPH + H+ + Oxygen <=> 5a,11a-Dehydrooxytetracycline + NADP+ + H2O (R09198, EC 1.14.13.234). Catalysed by anhydrotetracycline 6-monooxygenase / 5a,11a-dehydrotetracycline 5-monooxygenase: K9S39_12950.
  5a,11a-Dehydrooxytetracycline <=> Oxytetracycline. Oxytetracycline + Coenzyme F420 <=> 5a,11a-Dehydrooxytetracycline + Reduced coenzyme F420 (R09192, EC 1.3.98.4). Catalysed by 5a,11a-dehydrotetracycline reductase: K9S39_12945.
  2-Phosphoglycolate <=> Glycolate. 2-Phosphoglycolate + H2O <=> Glycolate + Orthophosphate (R01334, EC 3.1.3.18). Catalysed by phosphoglycolate phosphatase: K9S39_12810, K9S39_18620.
  Glycolate + Oxygen <=> Glyoxylate + Hydrogen peroxide (R00475, EC 1.1.3.15). Catalysed by glycolate dehydrogenase FAD-linked subunit: K9S39_00810, K9S39_28010.
  Malonyl-[acp] methyl ester <=> 3-Ketoglutaryl-[acp] methyl ester. Malonyl-[acp] methyl ester + Malonyl-[acyl-carrier protein] <=> 3-Ketoglutaryl-[acp] methyl ester + CO2 + Acyl-carrier protein (R10115, EC 2.3.1.179). Catalysed by 3-oxoacyl-[acyl-carrier-protein] synthase II: K9S39_05685, K9S39_30175, K9S39_30735.
  3-Ketoglutaryl-[acp] methyl ester <=> 3-Hydroxyglutaryl-[acp] methyl ester. 3-Ketoglutaryl-[acp] methyl ester + NADPH + H+ <=> 3-Hydroxyglutaryl-[acp] methyl ester + NADP+ (R10116, EC 1.1.1.100). Catalysed by 3-oxoacyl-[acyl-carrier protein] reductase: K9S39_02740, K9S39_08240, K9S39_10960, K9S39_12275, K9S39_16230, K9S39_19695, K9S39_20805, K9S39_33760, fabG, K9S39_40165.
  Glutaryl-[acp] methyl ester <=> 3-Ketopimeloyl-[acp] methyl ester. Glutaryl-[acp] methyl ester + Malonyl-[acyl-carrier protein] <=> 3-Ketopimeloyl-[acp] methyl ester + CO2 + Acyl-carrier protein (R10119, EC 2.3.1.179). Catalysed by 3-oxoacyl-[acyl-carrier-protein] synthase II: K9S39_05685, K9S39_30175, K9S39_30735.
  3-Ketopimeloyl-[acp] methyl ester <=> 3-Hydroxypimeloyl-[acp] methyl ester. 3-Ketopimeloyl-[acp] methyl ester + NADPH + H+ <=> 3-Hydroxypimeloyl-[acp] methyl ester + NADP+ (R10120, EC 1.1.1.100). Catalysed by 3-oxoacyl-[acyl-carrier protein] reductase: K9S39_02740, K9S39_08240, K9S39_10960, K9S39_12275, K9S39_16230, K9S39_19695, K9S39_20805, K9S39_33760, fabG, K9S39_40165.
  D-Ribulose 1-phosphate <=> Glycerone phosphate. D-Ribulose 1-phosphate <=> Glycerone phosphate + Glycolaldehyde (R12696, EC 4.1.2.17). Catalysed by L-fuculose-phosphate aldolase: K9S39_33690.
